Pathway: Microbial metabolism in diverse environments - Corylus avellana (European hazelnut) (part 2 of 2)
KEGG pathway cave01120
Organism: Corylus avellana (European hazelnut) (Eukaryotes > Plants > Eudicots > Birch family)
Genes are placed on KEGG's reference pathway by orthology. The organism may not use every step.

Further reactions:
* (S)-4-Amino-5-oxopentanoate <=> 5-Aminolevulinate. 5-Aminolevulinate <=> (S)-4-Amino-5-oxopentanoate (R02272, EC 5.4.3.8). Catalysed by glutamate-1-semialdehyde 2,1-aminomutase: 132175837, 132176003.
* 5-Aminolevulinate <=> Porphobilinogen. 2 5-Aminolevulinate <=> Porphobilinogen + 2 H2O (R00036, EC 4.2.1.24). Catalysed by porphobilinogen synthase: 132183706.
* Porphobilinogen <=> Hydroxymethylbilane. 4 Porphobilinogen + H2O <=> Hydroxymethylbilane + 4 Ammonia (R00084, EC 2.5.1.61). Catalysed by hydroxymethylbilane synthase: HEMC (132179905).
* Hydroxymethylbilane <=> Uroporphyrinogen III. Hydroxymethylbilane <=> Uroporphyrinogen III + H2O (R03165, EC 4.2.1.75). Catalysed by uroporphyrinogen-III synthase: HEMD (132183955).
* Uroporphyrinogen III <=> Precorrin 2. 2 S-Adenosyl-L-methionine + Uroporphyrinogen III <=> 2 S-Adenosyl-L-homocysteine + Precorrin 2 (R03194, EC 2.1.1.107). Catalysed by uroporphyrin-III C-methyltransferase: UPM1 (132187892).
* Isocitrate <=> Glyoxylate. Isocitrate <=> Succinate + Glyoxylate (R00479, EC 4.1.3.1). Catalysed by isocitrate/methylisocitrate lyase: ICL (132180385).
* Isocitrate <=> 2-Oxoglutarate. Isocitrate + NAD+ <=> 2-Oxoglutarate + CO2 + NADH + H+ (R00709, EC 1.1.1.41). Catalysed by isocitrate dehydrogenase (NAD+): IDH-V (132161882), 132166993, 132172307.
* 3-Phospho-D-glycerate <=> 3-Phosphonooxypyruvate. 3-Phospho-D-glycerate + NAD+ <=> 3-Phosphonooxypyruvate + NADH + H+ (R01513, EC 1.1.1.95). Catalysed by D-3-phosphoglycerate dehydrogenase / 2-oxoglutarate reductase: 132179096, 132184954, 132188172.
* D-Glyceraldehyde 3-phosphate <=> 3-Phospho-D-glycerate. D-Glyceraldehyde 3-phosphate + NADP+ + H2O <=> 3-Phospho-D-glycerate + NADPH + H+ (R01058, EC 1.2.1.9). Catalysed by glyceraldehyde-3-phosphate dehydrogenase (NADP+): 132184189.
* D-Fructose 6-phosphate <=> D-Fructose 1,6-bisphosphate. Diphosphate + D-Fructose 6-phosphate <=> Orthophosphate + D-Fructose 1,6-bisphosphate (R00764, EC 2.7.1.90). Catalysed by diphosphate-dependent phosphofructokinase: 132170516, 132182364, 132189385.
* D-Ribose 5-phosphate <=> 5-Phospho-alpha-D-ribose 1-diphosphate. ATP + D-Ribose 5-phosphate <=> AMP + 5-Phospho-alpha-D-ribose 1-diphosphate (R01049, EC 2.7.6.1). Catalysed by ribose-phosphate pyrophosphokinase: 132162550, 132174696.
* L-Pipecolate <=> (S)-2,3,4,5-Tetrahydropyridine-2-carboxylate. L-Pipecolate + Oxygen <=> (S)-2,3,4,5-Tetrahydropyridine-2-carboxylate + Hydrogen peroxide (R02204, EC 1.5.3.7). Catalysed by sarcosine oxidase / L-pipecolate oxidase: 132190092, 132190516.
* L-2-Aminoadipate 6-semialdehyde <=> L-2-Aminoadipate. L-2-Aminoadipate 6-semialdehyde + NAD+ + H2O <=> L-2-Aminoadipate + NADH + H+ (R03102, EC 1.2.1.31). Catalysed by aldehyde dehydrogenase family 7 member A1: ALDH7B4.
* L-2-Aminoadipate 6-semialdehyde <=> L-2-Aminoadipate. L-2-Aminoadipate 6-semialdehyde + NADP+ + H2O <=> L-2-Aminoadipate + NADPH + H+ (R03103, EC 1.2.1.31). Catalysed by aldehyde dehydrogenase family 7 member A1: ALDH7B4.
* L-Serine <=> O-Acetyl-L-serine. L-Serine + Acetyl-CoA <=> O-Acetyl-L-serine + CoA (R00586, EC 2.3.1.30). Catalysed by serine O-acetyltransferase: SERAT1;1 (132166644), 132170197, ATSERAT3;1 (132172650), 132174805.
* Hydrogen sulfide + O-Acetyl-L-serine <=> Acetate + L-Cysteine. O-Acetyl-L-serine + Hydrogen sulfide <=> L-Cysteine + Acetate (R00897, EC 2.5.1.47). Catalysed by cysteine synthase: OASB (132167154), 132168786, 132168787, 132168788, 132168922, 132174758, 132182095; L-3-cyanoalanine synthase/ cysteine synthase: CYSC1 (132186540).
* L-Serine <=> 5,10-Methylenetetrahydromethanopterin. L-Serine + 5,6,7,8-Tetrahydromethanopterin <=> 5,10-Methylenetetrahydromethanopterin + Glycine + H2O (R09099, EC 2.1.2.1). Catalysed by glycine hydroxymethyltransferase: SHM1, 132177390, 132177400, SHM4, 132180061, SHM3, 132184607, 132189422.
* 2-Phospho-D-glycerate <=> 3-Phospho-D-glycerate (R01518, EC 5.4.2.11, 5.4.2.12). Catalysed by 2,3-bisphosphoglycerate-dependent phosphoglycerate mutase: 132190063; 2,3-bisphosphoglycerate-independent phosphoglycerate mutase: 132191538; 2,3-bisphosphoglycerate-dependent phosphoglycerate mutase: 132187022.
* alpha-D-Glucose 6-phosphate <=> beta-D-Fructose 6-phosphate (R02740, EC 5.3.1.9). Catalysed by glucose-6-phosphate isomerase: 132173671, 132184377, PGI1.
* Homogentisate <=> 4-Maleylacetoacetate. Homogentisate + Oxygen <=> 4-Maleylacetoacetate (R02519, EC 1.13.11.5). Catalysed by homogentisate 1,2-dioxygenase: HGO (132176393).
* 4-Maleylacetoacetate <=> 4-Fumarylacetoacetate (R03181, EC 5.2.1.2). Catalysed by maleylacetoacetate isomerase: 132178823.
* 3-Fumarylpyruvate <=> Fumarate + Pyruvate. 3-Fumarylpyruvate + H2O <=> Fumarate + Pyruvate (R01085, EC 3.7.1.5). Catalysed by acylpyruvate hydrolase: 132190042.
* Formate <=> CO2. Formate + NAD+ <=> H+ + CO2 + NADH (R00519, EC 1.17.1.9). Catalysed by formate dehydrogenase: FDH (132180435), 132180436.
* S-(Hydroxymethyl)glutathione <=> S-Formylglutathione. S-(Hydroxymethyl)glutathione + NAD+ <=> S-Formylglutathione + NADH + H+ (R06983, EC 1.1.1.284). Catalysed by S-(hydroxymethyl)glutathione dehydrogenase / alcohol dehydrogenase: HOT5 (132165797), 132167661, 132168805, 132179190, 132179206, 132189734, 132189779, 132191072, 132191073.
* S-Formylglutathione <=> Formate. S-Formylglutathione + H2O <=> Formate + Glutathione (R00527, EC 3.1.2.12). Catalysed by S-formylglutathione hydrolase: SFGH (132192100).
* D-Gluconic acid <=> 6-Phospho-D-gluconate. ATP + D-Gluconic acid <=> ADP + 6-Phospho-D-gluconate (R01737, EC 2.7.1.12). Catalysed by gluconokinase: 132168166.
* L-Aspartate 4-semialdehyde <=> (2S,4S)-4-Hydroxy-2,3,4,5-tetrahydrodipicolinate. L-Aspartate 4-semialdehyde + Pyruvate <=> (2S,4S)-4-Hydroxy-2,3,4,5-tetrahydrodipicolinate + H2O (R10147, EC 4.3.3.7). Catalysed by 4-hydroxy-tetrahydrodipicolinate synthase: DHDPS2 (132188533).
* Xanthine <=> Urate. Xanthine + NAD+ + H2O <=> Urate + NADH + H+ (R02103, EC 1.17.1.4). Catalysed by xanthine dehydrogenase/oxidase: 132164659.
* Urate <=> 5-Hydroxyisourate. Urate + Oxygen + H2O <=> 5-Hydroxyisourate + Hydrogen peroxide (R02106, EC 1.7.3.3). Catalysed by urate oxidase: 132168045.
* 5-Hydroxyisourate <=> 5-Hydroxy-2-oxo-4-ureido-2,5-dihydro-1H-imidazole-5-carboxylate. 5-Hydroxyisourate + H2O <=> 5-Hydroxy-2-oxo-4-ureido-2,5-dihydro-1H-imidazole-5-carboxylate (R06601, EC 3.5.2.17). Catalysed by hydroxyisourate hydrolase: 132170257, 132187773, 132187774.
* (S)-Allantoin <=> Allantoate. (S)-Allantoin + H2O <=> Allantoate (R02425, EC 3.5.2.5). Catalysed by allantoinase: 132168703, 132169117, 132169503.
* Urea <=> HCO3- + Ammonia. Urea + 2 H2O <=> HCO3- + 2 Ammonia (R13420, EC 3.5.1.5). Catalysed by urease: URE (132180088).
* Ammonia <=> L-Glutamine. ATP + L-Glutamate + Ammonia <=> ADP + Orthophosphate + L-Glutamine (R00253, EC 6.3.1.2). Catalysed by glutamine synthetase: GS2 (132167303), 132177399, 132180783, GLN1.3 (132183841).
* (S)-Ureidoglycolate <=> Ammonia + CO2. (S)-Ureidoglycolate + H2O <=> Glyoxylate + 2 Ammonia + CO2 (R00469, EC 3.5.1.116). Catalysed by ureidoglycolate amidohydrolase: UAH (132178721).
* Allantoate <=> (S)-Ureidoglycine. Allantoate + H2O <=> (S)-Ureidoglycine + Ammonia + CO2 (R02423, EC 3.5.3.9). Catalysed by allantoate deiminase: AAH (132172368).
* (S)-Ureidoglycine <=> (S)-Ureidoglycolate. (S)-Ureidoglycine + H2O <=> (S)-Ureidoglycolate + Ammonia (R05554, EC 3.5.3.26). Catalysed by (S)-ureidoglycine aminohydrolase: UGLYAH (132176500).
* 1,3,7-Trimethyluric acid <=> 3,6,8-Trimethylallantoin. 1,3,7-Trimethyluric acid + Oxygen + 2 H2O <=> 3,6,8-Trimethylallantoin + CO2 + Hydrogen peroxide (R07981, EC 1.7.3.3). Catalysed by urate oxidase: 132168045.
* Acrylic acid <=> Acrylamide. Acrylic acid + Ammonia <=> Acrylamide + H2O (R05551, EC 3.5.1.4). Catalysed by amidase: 132162947, 132163480, 132163759, 132167473, 132167474, 132167965, AMI1 (132171248), 132174505, 132174515, 132174526.
* Sulfate <=> Adenylyl sulfate. ADP + Sulfate <=> Orthophosphate + Adenylyl sulfate (R00530, EC 2.7.7.5). Catalysed by sulfate adenylyltransferase (ADP) / adenylylsulfatase: HINT4 (132175104).
* 3'-Phosphoadenylyl sulfate <=> Adenylyl sulfate. 3'-Phosphoadenylyl sulfate + H2O <=> Adenylyl sulfate + Orthophosphate (R00508, EC 3.1.3.7). Catalysed by 3'(2'), 5'-bisphosphate nucleotidase: 132171536, HL (132172215); 3'(2'), 5'-bisphosphate nucleotidase / inositol polyphosphate 1-phosphatase: 132166391.
* Sulfite <=> Sulfate. Sulfite + Oxygen + H2O <=> Sulfate + Hydrogen peroxide (R00533, EC 1.8.3.1). Catalysed by sulfite oxidase: SOX (132183035).
* Sulfite <=> Adenylyl sulfate. AMP + Sulfite + Glutathione disulfide <=> Adenylyl sulfate + 2 Glutathione (R05717, EC 1.8.4.9). Catalysed by adenylyl-sulfate reductase (glutathione): 132170107, 132172106, 132176235.
* S-Sulfanylglutathione <=> Sulfite. S-Sulfanylglutathione + Oxygen + H2O <=> Glutathione + Sulfite (R08678, EC 1.13.11.18). Catalysed by sulfur dioxygenase: GLY3 (132181460), 132181895.
* Methanethiol <=> Hydrogen sulfide. Methanethiol + Oxygen + H2O <=> Hydrogen sulfide + Formaldehyde + Hydrogen peroxide (R01851, EC 1.8.3.4). Catalysed by methanethiol oxidase: SBP2 (132177653).
* Thiosulfate <=> Sulfite. Thiosulfate + Cyanide ion <=> Sulfite + Thiocyanate (R01931, EC 2.8.1.1). Catalysed by thiosulfate/3-mercaptopyruvate sulfurtransferase: 132175220.
* D-Glucose 1-phosphate <=> UDP-glucose. UTP + D-Glucose 1-phosphate <=> Diphosphate + UDP-glucose (R00289, EC 2.7.7.64, 2.7.7.9). Catalysed by UTP--glucose-1-phosphate uridylyltransferase: 132181251, 132187122; UDP-sugar pyrophosphorylase: USP (132185829).
* UDP-glucose <=> UDP-glucuronate. UDP-glucose + H2O + 2 NAD+ <=> UDP-glucuronate + 2 NADH + 2 H+ (R00286, EC 1.1.1.22). Catalysed by UDPglucose 6-dehydrogenase: 132176029, UGD1 (132177777), 132181357.
* O-Phospho-L-serine <=> L-Serine. O-Phospho-L-serine + H2O <=> L-Serine + Orthophosphate (R00582, EC 3.1.3.3). Catalysed by phosphoserine phosphatase: 132174817.
* Ethanol <=> Acetaldehyde. Ethanol + NADP+ <=> Acetaldehyde + NADPH + H+ (R00746, EC 1.1.1.2). Catalysed by alcohol dehydrogenase (NADP+): 132161592, 132161680, 132161739, 132161835, 132161836, 132161838, 132185661, 132191364, 132192000.
* Ethanol <=> Acetaldehyde. Ethanol + NAD+ <=> Acetaldehyde + NADH + H+ (R00754, EC 1.1.1.1). Catalysed by alcohol dehydrogenase: 132174846, 132183949, 132185187; S-(hydroxymethyl)glutathione dehydrogenase / alcohol dehydrogenase: HOT5, 132167661, 132168805, 132179190, 132179206, 132189734, 132189779, 132191072, 132191073; alcohol dehydrogenase class-P: 132183771.
* D-Fructose 1-phosphate <=> Glycerone phosphate. D-Fructose 1-phosphate <=> Glycerone phosphate + D-Glyceraldehyde (R02568, EC 4.1.2.13). Catalysed by fructose-bisphosphate aldolase, class I: 132174707, 132177220, PDE345, 132191716.
* alpha-D-Glucose <=> beta-D-Glucose (R01602, EC 5.1.3.3). Catalysed by aldose 1-epimerase: 132173781, 132174932, 132181148, 132184155.
* beta-D-Glucose <=> beta-D-Glucose 6-phosphate. ATP + beta-D-Glucose <=> ADP + beta-D-Glucose 6-phosphate (R01600, EC 2.7.1.1). Catalysed by hexokinase: 132164131, 132165572, 132166576, 132186420, 132187332, HXK3 (132190453).
* alpha-D-Glucose <=> alpha-D-Glucose 6-phosphate. ATP + alpha-D-Glucose <=> ADP + alpha-D-Glucose 6-phosphate (R01786, EC 2.7.1.1). Catalysed by hexokinase: 132164131, 132165572, 132166576, 132186420, 132187332, HXK3.
* D-Glucose 1-phosphate <=> alpha-D-Glucose 6-phosphate (R00959, EC 5.4.2.2). Catalysed by phosphoglucomutase: 132180068, PGM (132180914).
* Benzoyl phosphate <=> Benzoate. Benzoyl phosphate + H2O <=> Benzoate + Orthophosphate (R01421, EC 3.6.1.7). Catalysed by acylphosphatase: 132192093, 132192204.
* D-Glucuronate <=> D-Glucuronate 1-phosphate. ATP + D-Glucuronate <=> ADP + D-Glucuronate 1-phosphate (R01476, EC 2.7.1.43). Catalysed by glucuronokinase: 132181020.
* D-Glucuronate 1-phosphate <=> UDP-glucuronate. UTP + D-Glucuronate 1-phosphate <=> Diphosphate + UDP-glucuronate (R01381, EC 2.7.7.64). Catalysed by UDP-sugar pyrophosphorylase: USP.
* Pyridoxine <=> Pyridoxal. Pyridoxine + NADP+ <=> Pyridoxal + NADPH + H+ (R01708, EC 1.1.1.65). Catalysed by pyridoxine 4-dehydrogenase: PLR1 (132182979).
* Pyridoxamine <=> Pyridoxal. Pyridoxamine + H2O + Oxygen <=> Pyridoxal + Ammonia + Hydrogen peroxide (R01710, EC 1.4.3.5). Catalysed by pyridoxamine 5'-phosphate oxidase: 132186199; pyridoxal 5'-phosphate synthase / NAD(P)H-hydrate epimerase: 132190352.
* Pyridoxine <=> Pyridoxal. Pyridoxine + Oxygen <=> Pyridoxal + Hydrogen peroxide (R01711, EC 1.4.3.5). Catalysed by pyridoxamine 5'-phosphate oxidase: 132186199; pyridoxal 5'-phosphate synthase / NAD(P)H-hydrate epimerase: 132190352.
* L-Homoserine <=> O-Phospho-L-homoserine. ATP + L-Homoserine <=> ADP + O-Phospho-L-homoserine (R01771, EC 2.7.1.39). Catalysed by homoserine kinase: HSK (132162798).
* O-Phospho-L-homoserine <=> L-Threonine. O-Phospho-L-homoserine + H2O <=> L-Threonine + Orthophosphate (R01466, EC 4.2.3.1). Catalysed by threonine synthase: 132165529, 132188265.
* L-Threonine <=> Glycine. L-Threonine <=> Glycine + Acetaldehyde (R00751, EC 4.1.2.48). Catalysed by threonine aldolase: 132168878, 132168879.
* L-Homoserine <=> L-Aspartate 4-semialdehyde. L-Homoserine + NAD+ <=> L-Aspartate 4-semialdehyde + NADH + H+ (R01773, EC 1.1.1.3). Catalysed by bifunctional aspartokinase / homoserine dehydrogenase 1: 132181324.
* L-Homoserine <=> L-Aspartate 4-semialdehyde. L-Homoserine + NADP+ <=> L-Aspartate 4-semialdehyde + NADPH + H+ (R01775, EC 1.1.1.3). Catalysed by bifunctional aspartokinase / homoserine dehydrogenase 1: 132181324.
* Pectin <=> Pectate. Pectin + n H2O <=> n Methanol + Pectate (R02362, EC 3.1.1.11). Catalysed by pectinesterase: 132163671, 132165233, 132165556, 132166180, 132166495, 132167163, 132167743, 132168525, 132169017, 132170463, 132170464, 132170557, 132170558, 132170941, PMEPCRA (132171510), 132171750, 132171779, 132172287, 132172434, 132172435, 132172540, QRT1 (132173936), 132174061, 132178671, PME31 (132180535), 132181084, 132182380, 132183181, 132184058, 132186178, PME2 (132186541), 132190540, 132190627, 132191132.
* Pectate <=> Digalacturonate. Pectate + H2O <=> Digalacturonate + Pectate (R02360, EC 3.2.1.15). Catalysed by polygalacturonase: 132169053, 132172562, 132172582, 132172623, 132179117, 132179463, 132179578, 132182209, 132182210, 132184458, PGAZAT (132191780).
* Digalacturonate <=> D-Galacturonate. Digalacturonate + H2O <=> 2 D-Galacturonate (R07413, EC 3.2.1.67). Catalysed by galacturan 1,4-alpha-galacturonidase: 132167632, 132167691, 132169146, 132169292, 132169300, 132172542, 132174226, 132174448, 132174451, 132174452, 132174588, 132180011, 132180677, 132180683, 132182635, 132182718, 132183033.
* Pectate <=> 4-(4-Deoxy-alpha-D-gluc-4-enuronosyl)-D-galacturonate. Pectate <=> 4-(4-Deoxy-alpha-D-gluc-4-enuronosyl)-D-galacturonate + Pectate (R02361, EC 4.2.2.2). Catalysed by pectate lyase: 132165981, 132170121, 132170126, 132176175, 132176570, 132176682, 132176687, 132177045, 132177605, 132177837, 132180261, 132182901, 132187093, 132188285, 132191983, 132192121.
* (S)-Lactate <=> Pyruvate. (S)-Lactate + NAD+ <=> Pyruvate + NADH + H+ (R00703, EC 1.1.1.27). Catalysed by L-lactate dehydrogenase: 132175274, 132175740.
* 6-Hydroxyhexanoic acid <=> Adipate semialdehyde. 6-Hydroxyhexanoic acid + NADP+ <=> Adipate semialdehyde + NADPH + H+ (R05231, EC 1.1.1.2). Catalysed by alcohol dehydrogenase (NADP+): 132161592, 132161680, 132161739, 132161835, 132161836, 132161838, 132185661, 132191364, 132192000.
* LL-2,6-Diaminoheptanedioate <=> meso-2,6-Diaminoheptanedioate (R02735, EC 5.1.1.7). Catalysed by diaminopimelate epimerase: 132191485.
* meso-2,6-Diaminoheptanedioate <=> L-Lysine. meso-2,6-Diaminoheptanedioate <=> L-Lysine + CO2 (R00451, EC 4.1.1.20). Catalysed by diaminopimelate decarboxylase: 132164645, 132167921, 132168056.
* 3-Hydroxy-3-(4-methylpent-3-en-1-yl)glutaryl-CoA <=> 7-Methyl-3-oxo-6-octenoyl-CoA. 3-Hydroxy-3-(4-methylpent-3-en-1-yl)glutaryl-CoA <=> 7-Methyl-3-oxo-6-octenoyl-CoA + Acetate (R08090, EC 4.1.3.4). Catalysed by hydroxymethylglutaryl-CoA lyase: 132164351, 132191960.
* (2E)-5-Methylhexa-2,4-dienoyl-CoA <=> 3-Hydroxy-5-methylhex-4-enoyl-CoA. (2E)-5-Methylhexa-2,4-dienoyl-CoA + H2O <=> 3-Hydroxy-5-methylhex-4-enoyl-CoA (R08093, EC 4.2.1.17). Catalysed by enoyl-CoA hydratase: 132168498, ECHIA.
* O-Phospho-L-serine <=> 3-Phosphonooxypyruvate. O-Phospho-L-serine + 2-Oxoglutarate <=> 3-Phosphonooxypyruvate + L-Glutamate (R04173, EC 2.6.1.52). Catalysed by phosphoserine aminotransferase: 132170635.
* 2,3,4,5-Tetrahydrodipicolinate <=> (2S,4S)-4-Hydroxy-2,3,4,5-tetrahydrodipicolinate. 2,3,4,5-Tetrahydrodipicolinate + NAD+ + H2O <=> (2S,4S)-4-Hydroxy-2,3,4,5-tetrahydrodipicolinate + NADH + H+ (R04198, EC 1.17.1.8). Catalysed by 4-hydroxy-tetrahydrodipicolinate reductase: 132179756.
* 2,3,4,5-Tetrahydrodipicolinate <=> (2S,4S)-4-Hydroxy-2,3,4,5-tetrahydrodipicolinate. 2,3,4,5-Tetrahydrodipicolinate + NADP+ + H2O <=> (2S,4S)-4-Hydroxy-2,3,4,5-tetrahydrodipicolinate + NADPH + H+ (R04199, EC 1.17.1.8). Catalysed by 4-hydroxy-tetrahydrodipicolinate reductase: 132179756.
* Chloroacetaldehyde <=> Chloroacetic acid. Chloroacetaldehyde + NAD+ + H2O <=> Chloroacetic acid + NADH + H+ (R05286, EC 1.2.1.3). Catalysed by aldehyde dehydrogenase (NAD+): 132163925, 132164157, 132165481, ALDH3F1, ALDH2B4, 132179192, 132180368, 132181122, ALDH3H1.
* trans-3-Chloro-2-propene-1-ol <=> trans-3-Chloroallyl aldehyde. trans-3-Chloro-2-propene-1-ol + NAD+ <=> trans-3-Chloroallyl aldehyde + NADH + H+ (R05233, EC 1.1.1.1). Catalysed by alcohol dehydrogenase: 132174846, 132183949, 132185187; S-(hydroxymethyl)glutathione dehydrogenase / alcohol dehydrogenase: HOT5, 132167661, 132168805, 132179190, 132179206, 132189734, 132189779, 132191072, 132191073.
* trans-3-Chloroallyl aldehyde <=> trans-3-Chloroacrylic acid. trans-3-Chloroallyl aldehyde + H2O <=> trans-3-Chloroacrylic acid + 2 H+ (R05237, EC 1.2.1.3). Catalysed by aldehyde dehydrogenase (NAD+): 132163925, 132164157, 132165481, ALDH3F1, ALDH2B4, 132179192, 132180368, 132181122, ALDH3H1.
* cis-3-Chloro-2-propene-1-ol <=> cis-3-Chloroallyl aldehyde. cis-3-Chloro-2-propene-1-ol + NAD+ <=> cis-3-Chloroallyl aldehyde + NADH + H+ (R05234, EC 1.1.1.1). Catalysed by alcohol dehydrogenase: 132174846, 132183949, 132185187; S-(hydroxymethyl)glutathione dehydrogenase / alcohol dehydrogenase: HOT5, 132167661, 132168805, 132179190, 132179206, 132189734, 132189779, 132191072, 132191073.
* cis-3-Chloroallyl aldehyde <=> cis-3-Chloroacrylic acid. cis-3-Chloroallyl aldehyde + H2O <=> cis-3-Chloroacrylic acid + 2 H+ (R05238, EC 1.2.1.3). Catalysed by aldehyde dehydrogenase (NAD+): 132163925, 132164157, 132165481, ALDH3F1, ALDH2B4, 132179192, 132180368, 132181122, ALDH3H1.
* 1-Hydroxymethylnaphthalene <=> 1-Naphthaldehyde. 1-Hydroxymethylnaphthalene + NAD+ <=> 1-Naphthaldehyde + NADH + H+ (R06917, EC 1.1.1.1). Catalysed by alcohol dehydrogenase: 132174846, 132183949, 132185187; S-(hydroxymethyl)glutathione dehydrogenase / alcohol dehydrogenase: HOT5, 132167661, 132168805, 132179190, 132179206, 132189734, 132189779, 132191072, 132191073.
* (2-Naphthyl)methanol <=> 2-Naphthaldehyde. (2-Naphthyl)methanol + NAD+ <=> 2-Naphthaldehyde + NADH + H+ (R06927, EC 1.1.1.1). Catalysed by alcohol dehydrogenase: 132174846, 132183949, 132185187; S-(hydroxymethyl)glutathione dehydrogenase / alcohol dehydrogenase: HOT5, 132167661, 132168805, 132179190, 132179206, 132189734, 132189779, 132191072, 132191073.
* 2-Phenylacetamide <=> Phenylacetic acid. 2-Phenylacetamide + H2O <=> Phenylacetic acid + Ammonia (R02540, EC 3.5.1.4). Catalysed by amidase: 132162947, 132163480, 132163759, 132167473, 132167474, 132167965, AMI1, 132174505, 132174515, 132174526.
* Benzamide <=> Benzoate. Benzamide + H2O <=> Benzoate + Ammonia (R05590, EC 3.5.1.4). Catalysed by amidase: 132162947, 132163480, 132163759, 132167473, 132167474, 132167965, AMI1, 132174505, 132174515, 132174526.
* (R)-Lactate <=> Methylglyoxal. (R)-Lactate <=> Methylglyoxal + H2O (R09796, EC 4.2.1.130). Catalysed by D-lactate dehydratase: 132180382, 132183198.

Other genes on the map:
* 132179480: isoprenylcysteine alpha-carbonyl methylesterase ICME [K15889; EC 3.1.1.-]
* 132183390: isoprenylcysteine alpha-carbonyl methylesterase ICME-like [K15889; EC 3.1.1.-]

Modules complete in this genome:
* Pentose phosphate pathway (Pentose phosphate cycle) (M00004)
* Pentose phosphate pathway, oxidative phase, glucose-6P => ribulose-5P (M00006)
* Pentose phosphate pathway, non-oxidative phase, fructose-6P => ribose-5P (M00007)
* C4-dicarboxylic acid cycle, phosphoenolpyruvate carboxykinase type (M00170)
* C4-dicarboxylic acid cycle, NAD - malic enzyme type (M00171)
* C4-dicarboxylic acid cycle, NADP - malic enzyme type (M00172)
* Assimilatory nitrate reduction, nitrate => ammonia (M00531)
* CAM (Crassulacean acid metabolism), dark (M00168)
* Reductive pentose phosphate cycle (Calvin cycle) (M00165)
* CAM (Crassulacean acid metabolism), light (M00169)
